Lipopolysaccharide biosynthesis in Vibrio vulnificus YJ016
Subsystem of Vibrio vulnificus YJ016 (ModelSEED/ProjectNotebooks), a genome-scale metabolic model of Vibrio vulnificus YJ016. It holds 18 reactions and 17 genes.
The model file names no subsystems; reactions are grouped by the subsystem or pathway that their identifiers have in BiGG, VMH, KEGG or MetaCyc, so a group may be only a fragment of its pathway.

1. 2-Dehydro-3-deoxy-D-octonate-8-phosphate (rxn02331), EC 2.5.1.55, 4.1.2.16
   Phosphoenolpyruvate + H2O + D-Arabinose5-phosphate -> H+ + Phosphate + 3-Deoxy-D-manno-octulosonate8-phosphate  (cytosol)
   Genes: peg_1003

2. 3-Deoxy-D-manno-octulosonate-8-phosphate 8-phosphohydrolase (rxn02404), EC 3.1.3.45
   H2O + 3-Deoxy-D-manno-octulosonate8-phosphate -> H+ + Phosphate + KDO  (cytosol)
   Genes: peg_520

3. CTP:3-deoxy-D-manno-octulosonate cytidylyltransferase (rxn02405), EC 2.7.7.38
   CTP + KDO -> PPi + CMP-KDO  (cytosol)
   Genes: peg_2421

4. 3-deoxy-D-manno-octulosonic acid transferase (rxn03182), EC 2.4.99.12
   CMP-KDO + Lipid IV(A) <-> CMP + KDO-lipid IV(A)  (cytosol)
   Genes: peg_392

5. 3-deoxy-D-manno-octulosonic acid transferase (rxn03439), EC 2.4.99.13
   CMP-KDO + KDO-lipid IV(A) <-> CMP + kdo2-lipid iva  (cytosol)
   Genes: peg_392

6. Endotoxin Synthesis (lauroyl transferase) (rxn06865), EC 2.3.1.-, 2.3.1.241
   kdo2-lipid iva + Dodecanoyl-ACP -> Lauroyl-KDO2-lipid IV(A) + ACP  (cytosol)
   Genes: peg_349

7. Endotoxin Synthesis (myristoyl transferase) (rxn06848), EC 2.3.1.-
   Myristoyl-ACP + Lauroyl-KDO2-lipid IV(A) -> kdo2-lipid a + ACP  (cytosol)
   Genes: peg_394

8. (R)-3-Hydroxytetradecanoly-[acyl-carrier-protein]:UDP-N-acetyl- (rxn06729), EC 2.3.1.129
   HMA + UDP-N-acetylglucosamine -> UDP-3-O-(beta-hydroxymyristoyl)-N-acetylglucosamine + ACP  (cytosol)
   Genes: peg_5289

9. UDP-3-O-acetylglucosamine deacetylase (rxn03146), EC 3.5.1.108
   H2O + UDP-3-O-(beta-hydroxymyristoyl)-N-acetylglucosamine <-> UDP-3-O-(beta-hydroxymyristoyl)-D-glucosamine + Acetate  (cytosol)
   Genes: peg_687

10. UDP-3-O-(3-hydroxymyristoyl)glucosamine acyltransferase (rxn06723), EC 2.3.1.191
   UDP-3-O-(beta-hydroxymyristoyl)-D-glucosamine + HMA -> H+ + UDP-2,3-bis(3-hydroxytetradecanoyl)glucosamine + ACP  (cytosol)
   Genes: peg_2615

11. UDP-2,3-bis(3-hydroxytetradecanoyl)glucosamine diphosphatase (rxn03130), EC 3.6.1.54
   H2O + UDP-2,3-bis(3-hydroxytetradecanoyl)glucosamine -> UMP + Lipid X  (cytosol)
   Genes: peg_1428

12. UDP-2,3-bis(3-hydroxytetradecanoyl)-beta-D-glucosamine:2,3-bis-(3- (rxn03159), EC 2.4.1.182
   Lipid X + UDP-2,3-bis(3-hydroxytetradecanoyl)glucosamine <-> UDP + Lipid A disaccharide  (cytosol)
   Genes: peg_2612

13. ATP:2,3,2',3'-tetrakis(3-hydroxytetradecanoyl)-D-glucosaminyl-beta- (rxn03181), EC 2.7.1.130
   Lipid A disaccharide + ATP <-> ADP + Lipid IV(A)  (cytosol)
   Genes: peg_2423

14. sedoheptulose 7-phosphate isomerase (rxn03917), EC 5.3.1.28
   Sedoheptulose7-phosphate <-> D-Glycero-D-manno-heptose7-phosphate  (cytosol)
   Genes: peg_2586 or peg_670

15. D-glycero-D-manno-heptose 7-phosphate kinase (rxn03918), EC 2.7.1.167
   D-Glycero-D-manno-heptose7-phosphate + ATP <-> ADP + D-Glycero-D-manno-heptose1-7-bisphosphate  (cytosol)
   Genes: peg_5302

16. D-glycero-D-manno-heptose 1,7-bisphosphate phosphatase (rxn03919), EC 3.1.3.82
   H2O + D-Glycero-D-manno-heptose1-7-bisphosphate -> H+ + Phosphate + D-Glycero-D-manno-heptose1-phosphate  (cytosol)
   Genes: peg_961

17. D-glycero-D-manno-hepose 1-phosphate adenyltransferase (rxn03916), EC 2.7.7.70
   ATP + D-Glycero-D-manno-heptose1-phosphate <-> ADP-D-glycero-D-manno-heptose + PPi  (cytosol)
   Genes: peg_5302

18. ADP-D-glycero-D-manno-heptose 6-epimerase (rxn03511), EC 5.1.3.20
   ADP-D-glycero-D-manno-heptose <-> ADP-L-glycero-D-manno-heptose  (cytosol)
   Genes: peg_395

Genes: peg_392, peg_2423, peg_1003, peg_2615, peg_5289, peg_5302, peg_961, peg_2586, peg_670, peg_520, peg_2421, peg_395, peg_687, peg_1428, peg_2612, peg_394, peg_349